One subsystem of Vibrio_cholerae_O395_SEED_model (yw595/SEED), a genome-scale metabolic model of Vibrio cholerae O395: 7 reactions and 11 genes.

1. Phosphoenolpyruvate:D-erythrose-4-phosphate, EC 4.1.2.15
   H2O + Phosphoenolpyruvate + D-Erythrose4-phosphate → Phosphate + H+ + DAHP  (cytosol)
   Genes: (peg.1062 and peg.1063) or (peg.1069) or (peg.182) or (peg.1827)

2. 2-Dehydro-3-deoxy-D-arabino-heptonate 7-phosphate phosphate-lyase, EC 4.2.3.4
   DAHP → Phosphate + H+ + 5-Dehydroquinate  (cytosol)
   Genes: peg.2787

3. 3-Dehydroquinate hydro-lyase, EC 4.2.1.10
   5-Dehydroquinate → H2O + 3-Dehydroshikimate  (cytosol)
   Genes: peg.3181

4. Shikimate:NADP+ 5-oxidoreductase, EC 1.1.1.282
   NADP + Shikimate ⇌ NADPH + H+ + 3-Dehydroshikimate  (cytosol)
   Genes: peg.2997

5. ATP:shikimate 3-phosphotransferase, EC 2.7.1.71
   ATP + Shikimate ⇌ ADP + 3-phosphoshikimate  (cytosol)
   Genes: peg.2788

6. Phosphoenolpyruvate:3-phosphoshikimate, EC 2.5.1.19
   Phosphoenolpyruvate + 3-phosphoshikimate ⇌ Phosphate + H+ + 5-O--1-Carboxyvinyl-3-phosphoshikimate  (cytosol)
   Genes: peg.2024

7. 5-O-(1-Carboxyvinyl)-3-phosphoshikimate phosphate-lyase, EC 4.2.3.5
   5-O--1-Carboxyvinyl-3-phosphoshikimate → Phosphate + H+ + Chorismate  (cytosol)
   Genes: peg.2340

Genes: peg.2024, peg.2787, peg.1062, peg.1063, peg.1069, peg.182, peg.1827, peg.2788, peg.2997, peg.3181, peg.2340

Subsystem: Common Pathway For Synthesis of Aromatic Compounds (DAHP synthase to chorismate)